A KEGG organism pathway
Organism: Poseidonibacter lekithochrous (Prokaryotes > Bacteria > Campylobacterota > Poseidonibacter)
Genes are placed on KEGG's reference pathway by orthology. The organism may not use every step.

## Reaction sequence 1
1) Pyruvate => (S)-2-Acetolactate. (S)-2-Acetolactate + CO2 <=> 2 Pyruvate (R00226, EC 2.2.1.6). Catalysed by acetolactate synthase I/II/III large subunit: ilvI (ALEK_1874), als (ALEK_3397); acetolactate synthase I/III small subunit: ilvH (ALEK_1873).
2) (S)-2-Acetolactate <=> 3-Hydroxy-3-methyl-2-oxobutanoic acid (R05071, EC 1.1.1.86). Catalysed by ketol-acid reductoisomerase: ilvC (ALEK_3099).
3) 3-Hydroxy-3-methyl-2-oxobutanoic acid => (R)-2,3-Dihydroxy-3-methylbutanoate. (R)-2,3-Dihydroxy-3-methylbutanoate + NADP+ <=> 3-Hydroxy-3-methyl-2-oxobutanoic acid + NADPH + H+ (R04440, EC 1.1.1.86). Catalysed by ketol-acid reductoisomerase: ilvC.
  Alternative to steps 2-3: (S)-2-Acetolactate => (R)-2,3-Dihydroxy-3-methylbutanoate. (R)-2,3-Dihydroxy-3-methylbutanoate + NADP+ <=> (S)-2-Acetolactate + NADPH + H+ (R04439, EC 1.1.1.86). Catalysed by ketol-acid reductoisomerase: ilvC.
4) (R)-2,3-Dihydroxy-3-methylbutanoate => 3-Methyl-2-oxobutanoic acid. (R)-2,3-Dihydroxy-3-methylbutanoate <=> 3-Methyl-2-oxobutanoic acid + H2O (R04441, EC 4.2.1.9). Catalysed by dihydroxy-acid dehydratase: ilvD (ALEK_3215).
5) 3-Methyl-2-oxobutanoic acid <=> L-Valine. L-Valine + 2-Oxoglutarate <=> 3-Methyl-2-oxobutanoic acid + L-Glutamate (R01214, EC 2.6.1.42). Catalysed by branched-chain amino acid aminotransferase: ilvE (ALEK_0171).
6) New starting compound: 2-Oxobutanoate => (S)-2-Aceto-2-hydroxybutanoate. Pyruvate + 2-Oxobutanoate <=> (S)-2-Aceto-2-hydroxybutanoate + CO2 (R08648, EC 2.2.1.6). Catalysed by acetolactate synthase I/II/III large subunit: ilvI, als; acetolactate synthase I/III small subunit: ilvH.
7) (S)-2-Aceto-2-hydroxybutanoate <=> (R)-3-Hydroxy-3-methyl-2-oxopentanoate (R05069, EC 1.1.1.86). Catalysed by ketol-acid reductoisomerase: ilvC.
8) (R)-3-Hydroxy-3-methyl-2-oxopentanoate => (R)-2,3-Dihydroxy-3-methylpentanoate. (R)-2,3-Dihydroxy-3-methylpentanoate + NADP+ <=> (R)-3-Hydroxy-3-methyl-2-oxopentanoate + NADPH + H+ (R05068, EC 1.1.1.86). Catalysed by ketol-acid reductoisomerase: ilvC.
9) (R)-2,3-Dihydroxy-3-methylpentanoate => (S)-3-Methyl-2-oxopentanoic acid. (R)-2,3-Dihydroxy-3-methylpentanoate <=> (S)-3-Methyl-2-oxopentanoic acid + H2O (R05070, EC 4.2.1.9). Catalysed by dihydroxy-acid dehydratase: ilvD.
10) (S)-3-Methyl-2-oxopentanoic acid <=> L-Isoleucine. L-Isoleucine + 2-Oxoglutarate <=> (S)-3-Methyl-2-oxopentanoic acid + L-Glutamate (R02199, EC 2.6.1.42). Catalysed by branched-chain amino acid aminotransferase: ilvE.

## Reaction sequence 2
1) Oxaloacetate + Acetyl-CoA => Citrate. Citrate + CoA <=> Acetyl-CoA + H2O + Oxaloacetate (R00351, EC 2.3.3.1, 2.3.3.5). Catalysed by citrate synthase: ALEK_2970; 2-methylcitrate synthase: prpC (ALEK_3022).
2) Citrate => Isocitrate. Citrate <=> cis-Aconitate + H2O (R01325, EC 4.2.1.3). Catalysed by aconitate hydratase 2 / 2-methylisocitrate dehydratase: acnB (ALEK_1478); aconitate hydratase A / 2-methylisocitrate dehydratase: acnA (ALEK_2188). Then: Isocitrate <=> cis-Aconitate + H2O (R01900, EC 4.2.1.3). Catalysed by aconitate hydratase 2 / 2-methylisocitrate dehydratase: acnB; aconitate hydratase A / 2-methylisocitrate dehydratase: acnA. Alternatively: Citrate <=> Isocitrate (R01324, EC 4.2.1.3). Catalysed by aconitate hydratase 2 / 2-methylisocitrate dehydratase: acnB; aconitate hydratase A / 2-methylisocitrate dehydratase: acnA.
3) Isocitrate => 2-Oxoglutarate. Isocitrate + NADP+ <=> Oxalosuccinate + NADPH + H+ (R01899, EC 1.1.1.42). Catalysed by isocitrate dehydrogenase: icd (ALEK_2123). Then: Oxalosuccinate <=> 2-Oxoglutarate + CO2 (R00268, EC 1.1.1.42). Catalysed by isocitrate dehydrogenase: icd. Alternatively: Isocitrate + NADP+ <=> 2-Oxoglutarate + CO2 + NADPH + H+ (R00267, EC 1.1.1.42). Catalysed by isocitrate dehydrogenase: icd.

## Reaction sequence 3
1) L-Glutamate => N-Acetyl-L-glutamate. Acetyl-CoA + L-Glutamate <=> CoA + N-Acetyl-L-glutamate (R00259, EC 2.3.1.1). Catalysed by amino-acid N-acetyltransferase: ALEK_2164; glutamate N-acetyltransferase / amino-acid N-acetyltransferase: argJ (ALEK_2521).
2) N-Acetyl-L-glutamate => N-Acetyl-L-glutamate 5-phosphate. ATP + N-Acetyl-L-glutamate <=> ADP + N-Acetyl-L-glutamate 5-phosphate (R02649, EC 2.7.2.8). Catalysed by acetylglutamate kinase: argB (ALEK_0461).
3) N-Acetyl-L-glutamate 5-phosphate => N-Acetyl-L-glutamate 5-semialdehyde. N-Acetyl-L-glutamate 5-semialdehyde + Orthophosphate + NADP+ <=> N-Acetyl-L-glutamate 5-phosphate + NADPH + H+ (R03443, EC 1.2.1.38). Catalysed by N-acetyl-gamma-glutamyl-phosphate reductase: argC (ALEK_0929).
4) N-Acetyl-L-glutamate 5-semialdehyde => N-Acetylornithine. N-Acetylornithine + 2-Oxoglutarate <=> N-Acetyl-L-glutamate 5-semialdehyde + L-Glutamate (R02283, EC 2.6.1.11). Catalysed by acetylornithine/N-succinyldiaminopimelate aminotransferase: argD (ALEK_3063).
5) N-Acetylornithine => L-Ornithine. N-Acetylornithine + L-Glutamate <=> L-Ornithine + N-Acetyl-L-glutamate (R02282, EC 2.3.1.35). Catalysed by glutamate N-acetyltransferase / amino-acid N-acetyltransferase: argJ.

## Reaction sequence 4
1) 3-Methyl-2-oxobutanoic acid + Acetyl-CoA => alpha-Isopropylmalate. alpha-Isopropylmalate + CoA <=> Acetyl-CoA + 3-Methyl-2-oxobutanoic acid + H2O (R01213, EC 2.3.3.13). Catalysed by 2-isopropylmalate synthase: leuA (ALEK_0722).
2) alpha-Isopropylmalate => (2R,3S)-3-Isopropylmalate. alpha-Isopropylmalate <=> 2-Isopropylmaleate + H2O (R03968, EC 4.2.1.33). Catalysed by 3-isopropylmalate/(R)-2-methylmalate dehydratase large subunit: leuC (ALEK_0239); 3-isopropylmalate/(R)-2-methylmalate dehydratase small subunit: leuD (ALEK_1576). Then: (2R,3S)-3-Isopropylmalate <=> 2-Isopropylmaleate + H2O (R04001, EC 4.2.1.33). Catalysed by 3-isopropylmalate/(R)-2-methylmalate dehydratase large subunit: leuC; 3-isopropylmalate/(R)-2-methylmalate dehydratase small subunit: leuD.
3) (2R,3S)-3-Isopropylmalate => 4-Methyl-2-oxopentanoate. (2R,3S)-3-Isopropylmalate + NAD+ <=> (2S)-2-Isopropyl-3-oxosuccinate + NADH + H+ (R04426, EC 1.1.1.85). Catalysed by 3-isopropylmalate dehydrogenase: ALEK_0358, leuB (ALEK_1577). Then: 4-Methyl-2-oxopentanoate + CO2 <=> (2S)-2-Isopropyl-3-oxosuccinate (R01652). Non-enzymatic.

## Reaction sequence 5 (genes listed for only part of it)
1) Pyruvate => (R)-2-Methylmalate. Reaction R07399. No gene is listed for this step.
2) (R)-2-Methylmalate => 2-Methylmaleate. (R)-2-Methylmalate <=> 2-Methylmaleate + H2O (R03896, EC 4.2.1.35). Catalysed by 3-isopropylmalate/(R)-2-methylmalate dehydratase large subunit: leuC; 3-isopropylmalate/(R)-2-methylmalate dehydratase small subunit: leuD.
3) 2-Methylmaleate => D-erythro-3-Methylmalate. 2-Methylmaleate + H2O <=> D-erythro-3-Methylmalate (R03898, EC 4.2.1.35). Catalysed by 3-isopropylmalate/(R)-2-methylmalate dehydratase large subunit: leuC; 3-isopropylmalate/(R)-2-methylmalate dehydratase small subunit: leuD.
4) D-erythro-3-Methylmalate => 2-Oxobutanoate. 2-Oxobutanoate + CO2 + NADH + H+ <=> D-erythro-3-Methylmalate + NAD+ (R00994, EC 1.1.1.85). Catalysed by 3-isopropylmalate dehydrogenase: ALEK_0358, leuB.

## Further reactions
  L-Aspartate => 4-Phospho-L-aspartate. ATP + L-Aspartate <=> ADP + 4-Phospho-L-aspartate (R00480, EC 2.7.2.4). Catalysed by aspartate kinase: lysC (ALEK_1849).
  4-Phospho-L-aspartate => L-Aspartate 4-semialdehyde. L-Aspartate 4-semialdehyde + Orthophosphate + NADP+ <=> 4-Phospho-L-aspartate + NADPH + H+ (R02291, EC 1.2.1.11). Catalysed by aspartate-semialdehyde dehydrogenase: asd (ALEK_2518).
  Links 2-Oxoglutarate + L-Phenylalanine and L-Glutamate + Phenylpyruvate. L-Phenylalanine + 2-Oxoglutarate <=> Phenylpyruvate + L-Glutamate (R00694, EC 2.6.1.1). Catalysed by aspartate aminotransferase: aspB (ALEK_2327).
  Links 2-Oxoglutarate + L-Tyrosine and L-Glutamate + 3-(4-Hydroxyphenyl)pyruvate. L-Tyrosine + 2-Oxoglutarate <=> 3-(4-Hydroxyphenyl)pyruvate + L-Glutamate (R00734, EC 2.6.1.1). Catalysed by aspartate aminotransferase: aspB.
  2-Oxoglutarate => Succinyl-CoA. 2 Reduced ferredoxin + Succinyl-CoA + CO2 + 2 H+ <=> 2 Oxidized ferredoxin + 2-Oxoglutarate + CoA (R01197, EC 1.2.7.11, 1.2.7.3). Catalysed by 2-oxoglutarate/2-oxoacid ferredoxin oxidoreductase subunit alpha: oorA (ALEK_2475); 2-oxoglutarate/2-oxoacid ferredoxin oxidoreductase subunit beta: oorB (ALEK_2476); 2-oxoglutarate ferredoxin oxidoreductase subunit delta: oorD (ALEK_2474); 2-oxoglutarate ferredoxin oxidoreductase subunit gamma: oorC (ALEK_2477).
  2-Oxoadipate <=> L-2-Aminoadipate. L-2-Aminoadipate + 2-Oxoglutarate <=> 2-Oxoadipate + L-Glutamate (R01939, EC 2.6.1.39). Catalysed by 2-aminoadipate transaminase: ALEK_2500.
  Pyruvate => Acetyl-CoA. 2 Reduced ferredoxin + Acetyl-CoA + CO2 + 2 H+ <=> 2 Oxidized ferredoxin + Pyruvate + CoA (R01196, EC 1.2.7.1, 1.2.7.11). Catalysed by pyruvate ferredoxin oxidoreductase alpha subunit: porA (ALEK_0218); pyruvate ferredoxin oxidoreductase beta subunit: porB (ALEK_0217); pyruvate ferredoxin oxidoreductase delta subunit: porD (ALEK_0219); pyruvate ferredoxin oxidoreductase gamma subunit: porG (ALEK_0220); 2-oxoglutarate/2-oxoacid ferredoxin oxidoreductase subunit alpha: oorA; 2-oxoglutarate/2-oxoacid ferredoxin oxidoreductase subunit beta: oorB.
  Pyruvate => Acetyl-CoA. Pyruvate + CoA + Oxidized flavodoxin <=> Acetyl-CoA + CO2 + Reduced flavodoxin (R10866, EC 1.2.8.1). Catalysed by pyruvate synthase (flavodoxin) subunit A: porA; pyruvate synthase (flavodoxin) subunit B: porB; pyruvate synthase (flavodoxin) subunit C: porG; pyruvate synthase (flavodoxin) subunit D: porD.
  2-Oxobutanoate => Propanoyl-CoA. 2 Oxidized ferredoxin + 2-Oxobutanoate + CoA <=> 2 Reduced ferredoxin + Propanoyl-CoA + CO2 + 2 H+ (R01199, EC 1.2.7.1). Catalysed by pyruvate ferredoxin oxidoreductase alpha subunit: porA; pyruvate ferredoxin oxidoreductase beta subunit: porB; pyruvate ferredoxin oxidoreductase delta subunit: porD; pyruvate ferredoxin oxidoreductase gamma subunit: porG.
  2-Oxobutanoate <=> (S)-2-Aminobutanoate. (S)-2-Aminobutanoate + 2-Oxoglutarate <=> 2-Oxobutanoate + L-Glutamate (R10991, EC 2.6.1.42). Catalysed by branched-chain amino acid aminotransferase: ilvE.
  Oxaloacetate <=> L-Aspartate. L-Aspartate + 2-Oxoglutarate <=> Oxaloacetate + L-Glutamate (R00355, EC 2.6.1.1). Catalysed by aspartate aminotransferase: aspB.
  alpha-Isopropylmalate => (2R,3S)-3-Isopropylmalate. (2R,3S)-3-Isopropylmalate <=> alpha-Isopropylmalate (R10170, EC 4.2.1.33). Catalysed by 3-isopropylmalate/(R)-2-methylmalate dehydratase large subunit: leuC; 3-isopropylmalate/(R)-2-methylmalate dehydratase small subunit: leuD.
  (2R,3S)-3-Isopropylmalate => 4-Methyl-2-oxopentanoate. (2R,3S)-3-Isopropylmalate + NAD+ <=> 4-Methyl-2-oxopentanoate + CO2 + NADH + H+ (R10052, EC 1.1.1.85). Catalysed by 3-isopropylmalate dehydrogenase: ALEK_0358, leuB.
  4-Methyl-2-oxopentanoate <=> L-Leucine. L-Leucine + 2-Oxoglutarate <=> 4-Methyl-2-oxopentanoate + L-Glutamate (R01090, EC 2.6.1.42). Catalysed by branched-chain amino acid aminotransferase: ilvE.
  L-Alanine <=> Pyruvate. L-Alanine + Glyoxylate <=> Pyruvate + Glycine (R00369, EC 2.6.1.-). Catalysed by 2-aminoadipate transaminase: ALEK_2500.
  2-(2'-Methylthio)ethylmalic acid <=> 3-(2'-Methylthio)ethylmalic acid (R08620, EC 4.2.1.170). Catalysed by 3-isopropylmalate/(R)-2-methylmalate dehydratase large subunit: leuC.
  Links 2-Oxo-5-methylthiopentanoic acid and Homomethionine. 2-Oxo-5-methylthiopentanoic acid + L-Amino acid <=> Homomethionine + 2-Oxo acid (R08622, EC 2.6.1.-). Catalysed by branched-chain amino acid aminotransferase: ilvE.
  2-(3'-Methylthio)propylmalic acid <=> 3-(3'-Methylthio)propylmalic acid (R08624, EC 4.2.1.170). Catalysed by 3-isopropylmalate/(R)-2-methylmalate dehydratase large subunit: leuC.
  Links 2-Oxo-6-methylthiohexanoic acid and Dihomomethionine. 2-Oxo-6-methylthiohexanoic acid + L-Amino acid <=> Dihomomethionine + 2-Oxo acid (R08626, EC 2.6.1.-). Catalysed by branched-chain amino acid aminotransferase: ilvE.
  2-(4'-Methylthio)butylmalic acid <=> 3-(4'-Methylthio)butylmalic acid (R08628, EC 4.2.1.170). Catalysed by 3-isopropylmalate/(R)-2-methylmalate dehydratase large subunit: leuC.
  2-(5'-Methylthio)pentylmalic acid <=> 3-(5'-Methylthio)pentylmalic acid (R08634, EC 4.2.1.170). Catalysed by 3-isopropylmalate/(R)-2-methylmalate dehydratase large subunit: leuC.
  2-(6'-Methylthio)hexylmalic acid <=> 3-(6'-Methylthio)hexylmalic acid (R08641, EC 4.2.1.170). Catalysed by 3-isopropylmalate/(R)-2-methylmalate dehydratase large subunit: leuC.
  2-(7'-Methylthio)heptylmalic acid <=> 3-(7'-Methylthio)heptylmalic acid (R08645, EC 4.2.1.170). Catalysed by 3-isopropylmalate/(R)-2-methylmalate dehydratase large subunit: leuC.

The pathway described above: 2-Oxocarboxylic acid metabolism - Poseidonibacter lekithochrous
KEGG pathway alk01210
Class: Pathway map

2-Oxocarboxylic acids, also called 2-oxo acids and alpha-keto acids, are the most elementary set of metabolites that includes pyruvate (2-oxopropanoate), 2-oxobutanoate, oxaloacetate (2-oxosuccinate) and 2-oxoglutarate. This diagram illustrates the architecture of chain extension and modification reaction modules for 2-oxocarboxylic acids. The chain extension module RM001 is a tricarboxylic pathway where acetyl-CoA derived carbon is used to extend the chain length by one. The chain modification modules RM002 (including RM032) and RM033, together with a reductive amination step (RC00006 or RC00036), generate basic and branched-chain amino acids, respectively. The modification module RM030 is used in the biosynthesis of glucosinolates, a class of plant secondary metabolites, for conversion to oxime followed by addition of thio-glucose moiety. Furthermore, the chain extension from 2-oxoadipate to 2-oxosuberate is followed by coenzyme B biosynthesis in methonogenic archaea.

## Modules complete in this genome
  Valine/isoleucine biosynthesis, pyruvate => valine / 2-oxobutanoate => isoleucine (M00019)
  Ornithine biosynthesis, glutamate => ornithine (M00028)
  Citrate cycle, first carbon oxidation, oxaloacetate => 2-oxoglutarate (M00010)
  Leucine biosynthesis, 2-oxoisovalerate => 2-oxoisocaproate (M00432)
  Pyruvate oxidation, pyruvate => acetyl-CoA (M00307)
